# Biosynthesis of secondary metabolites - Sphingobacterium siyangense (part 3 of 3)
KEGG pathway ssiy01110
Organism: Sphingobacterium siyangense (Prokaryotes > Bacteria > Bacteroidota > Sphingobacterium)
The steps and any description are KEGG's general ones. This genome's genes are matched to them by orthology.

## Further reactions
Phosphatidylethanolamine <=> 1,2-Diacyl-sn-glycerol. Phosphatidylethanolamine + H2O <=> 1,2-Diacyl-sn-glycerol + Ethanolamine phosphate (R02052, EC 3.1.4.3). Catalysed by phospholipase C: JVX97_01530, JVX97_07290, JVX97_11405, JVX97_27625.
ADP <=> ATP. ATP + NDP <=> ADP + Nucleoside triphosphate (R00331, EC 2.7.4.6). Catalysed by nucleoside-diphosphate kinase: JVX97_04240.
L-Ornithine <=> L-Glutamate 5-semialdehyde. L-Ornithine + 2-Oxoglutarate <=> L-Glutamate 5-semialdehyde + L-Glutamate (R00667, EC 2.6.1.13). Catalysed by ornithine--oxo-acid transaminase: rocD (JVX97_16985).
L-Glutamate 5-semialdehyde <=> L-Glutamyl 5-phosphate. L-Glutamate 5-semialdehyde + Orthophosphate + NADP+ <=> L-Glutamyl 5-phosphate + NADPH + H+ (R03313, EC 1.2.1.41). Catalysed by glutamate-5-semialdehyde dehydrogenase: JVX97_28595.
N-Acetyl-L-glutamate 5-semialdehyde <=> N-Acetyl-L-glutamate 5-phosphate. N-Acetyl-L-glutamate 5-semialdehyde + Orthophosphate + NADP+ <=> N-Acetyl-L-glutamate 5-phosphate + NADPH + H+ (R03443, EC 1.2.1.38). Catalysed by N-acetyl-gamma-glutamyl-phosphate reductase: JVX97_00180.
S-Adenosylmethioninamine + Putrescine <=> Spermidine. S-Adenosylmethioninamine + Putrescine <=> 5'-Methylthioadenosine + Spermidine (R01920, EC 2.5.1.16). Catalysed by spermidine synthase: JVX97_22895.
sn-Glycerol 3-phosphate <=> Glycerone phosphate. sn-Glycerol 3-phosphate + NAD+ <=> Glycerone phosphate + NADH + H+ (R00842, EC 1.1.1.94). Catalysed by glycerol-3-phosphate dehydrogenase (NAD(P)+): JVX97_14390, JVX97_19395.
sn-Glycerol 3-phosphate <=> Glycerone phosphate. sn-Glycerol 3-phosphate + NADP+ <=> Glycerone phosphate + NADPH + H+ (R00844, EC 1.1.1.94). Catalysed by glycerol-3-phosphate dehydrogenase (NAD(P)+): JVX97_14390, JVX97_19395.
sn-Glycerol 3-phosphate <=> Glycerone phosphate. sn-Glycerol 3-phosphate + FAD <=> Glycerone phosphate + FADH2 (R00848, EC 1.1.5.3). Catalysed by glycerol-3-phosphate dehydrogenase: JVX97_23055.
sn-Glycerol 3-phosphate <=> 1-Acyl-sn-glycerol 3-phosphate. Acyl phosphate + sn-Glycerol 3-phosphate <=> 1-Acyl-sn-glycerol 3-phosphate + Orthophosphate (R12241, EC 2.3.1.275). Catalysed by acyl phosphate:glycerol-3-phosphate acyltransferase: plsY (JVX97_08590).
D-Ribulose 5-phosphate <=> D-Xylulose 5-phosphate (R01529, EC 5.1.3.1). Catalysed by ribulose-phosphate 3-epimerase: JVX97_16290.
2-Polyprenyl-6-methoxy-1,4-benzoquinone <=> 2-Polyprenyl-3-methyl-6-methoxy-1,4-benzoquinone. 2-Polyprenyl-6-methoxy-1,4-benzoquinone + S-Adenosyl-L-methionine <=> 2-Polyprenyl-3-methyl-6-methoxy-1,4-benzoquinone + S-Adenosyl-L-homocysteine (R08774). Catalysed by demethylmenaquinone methyltransferase / 2-methoxy-6-polyprenyl-1,4-benzoquinol methylase: ubiE.
D-Fructose 6-phosphate <=> D-Fructose 1,6-bisphosphate. ATP + D-Fructose 6-phosphate <=> ADP + D-Fructose 1,6-bisphosphate (R00756, EC 2.7.1.11). Catalysed by 6-phosphofructokinase 1: pfkA (JVX97_04080), pfkA (JVX97_15075); 6-phosphofructokinase 2: JVX97_14645.
D-Fructose 1,6-bisphosphate <=> Glycerone phosphate + D-Glyceraldehyde 3-phosphate (R01068, EC 4.1.2.13). Catalysed by fructose-bisphosphate aldolase, class II: fbaA (JVX97_07500); fructose-bisphosphate aldolase, class I: JVX97_26200.
D-Glyceraldehyde 3-phosphate <=> Glycerone phosphate (R01015, EC 5.3.1.1). Catalysed by triosephosphate isomerase (TIM): JVX97_07675.
D-Glyceraldehyde 3-phosphate <=> 3-Phospho-D-glyceroyl phosphate. D-Glyceraldehyde 3-phosphate + Orthophosphate + NAD+ <=> 3-Phospho-D-glyceroyl phosphate + NADH + H+ (R01061, EC 1.2.1.12). Catalysed by glyceraldehyde 3-phosphate dehydrogenase (phosphorylating): JVX97_01150, gap (JVX97_15065), gap (JVX97_16695), JVX97_20810.
D-Glyceraldehyde 3-phosphate + D-Fructose 6-phosphate <=> D-Erythrose 4-phosphate + D-Xylulose 5-phosphate. D-Fructose 6-phosphate + D-Glyceraldehyde 3-phosphate <=> D-Erythrose 4-phosphate + D-Xylulose 5-phosphate (R01067, EC 2.2.1.1). Catalysed by transketolase: JVX97_06890, JVX97_06895, JVX97_10640, JVX97_10645.
D-Glyceraldehyde 3-phosphate + Sedoheptulose 7-phosphate <=> D-Xylulose 5-phosphate + D-Ribose 5-phosphate. Sedoheptulose 7-phosphate + D-Glyceraldehyde 3-phosphate <=> D-Ribose 5-phosphate + D-Xylulose 5-phosphate (R01641, EC 2.2.1.1). Catalysed by transketolase: JVX97_06890, JVX97_06895, JVX97_10640, JVX97_10645.
D-Ribose 5-phosphate <=> 5-Phospho-alpha-D-ribose 1-diphosphate. ATP + D-Ribose 5-phosphate <=> AMP + 5-Phospho-alpha-D-ribose 1-diphosphate (R01049, EC 2.7.6.1). Catalysed by ribose-phosphate pyrophosphokinase: JVX97_06265, JVX97_22180.
D-Ribose 5-phosphate <=> D-Ribulose 5-phosphate (R01056, EC 5.3.1.6). Catalysed by ribose 5-phosphate isomerase A: rpiA (JVX97_18805); ribose 5-phosphate isomerase B: rpiB (JVX97_27350).
D-Glyceraldehyde 3-phosphate + Sedoheptulose 7-phosphate <=> D-Erythrose 4-phosphate + D-Fructose 6-phosphate. Sedoheptulose 7-phosphate + D-Glyceraldehyde 3-phosphate <=> D-Erythrose 4-phosphate + D-Fructose 6-phosphate (R08575, EC 2.2.1.2). Catalysed by transaldolase: fsa (JVX97_07060), fsa (JVX97_10635).
D-Fructose 6-phosphate <=> D-Fructose 1,6-bisphosphate. D-Fructose 1,6-bisphosphate + H2O <=> D-Fructose 6-phosphate + Orthophosphate (R00762, EC 3.1.3.11). Catalysed by fructose-1,6-bisphosphatase I: fbp (JVX97_21455).
2-Oxoadipate <=> Glutaryl-CoA. 2-Oxoadipate + CoA + NAD+ <=> Glutaryl-CoA + CO2 + NADH + H+ (R01933, EC 1.2.1.-). Catalysed by dihydrolipoyl dehydrogenase: lpdA; 2-oxoglutarate dehydrogenase E2 component (dihydrolipoamide succinyltransferase): odhB, JVX97_26570.
Glutaryl-CoA <=> Crotonoyl-CoA. Glutaryl-CoA + Electron-transferring flavoprotein <=> Crotonoyl-CoA + Reduced electron-transferring flavoprotein + CO2 (R02488, EC 1.3.8.6). Catalysed by glutaryl-CoA dehydrogenase: JVX97_00005, JVX97_06925.
Indole <=> L-Tryptophan. L-Serine + Indole <=> L-Tryptophan + H2O (R00674, EC 4.2.1.20). Catalysed by tryptophan synthase alpha chain: JVX97_27620; tryptophan synthase beta chain: trpB.
S-Adenosyl-L-methionine <=> S-Adenosylmethioninamine. S-Adenosyl-L-methionine + H+ <=> S-Adenosylmethioninamine + CO2 (R00178, EC 4.1.1.50). Catalysed by S-adenosylmethionine decarboxylase: JVX97_22910.
L-Arginine <=> Urea + L-Ornithine. L-Arginine + H2O <=> L-Ornithine + Urea (R00551, EC 3.5.3.1). Catalysed by arginase: JVX97_16990.
L-Arginine <=> Agmatine. L-Arginine <=> Agmatine + CO2 (R00566, EC 4.1.1.19). Catalysed by arginine decarboxylase: JVX97_23045.
Agmatine <=> N-Carbamoylputrescine. Agmatine + H2O <=> N-Carbamoylputrescine + Ammonia (R01416, EC 3.5.3.12). Catalysed by agmatine deiminase: JVX97_12000.
Prephenate <=> 3-(4-Hydroxyphenyl)pyruvate. Prephenate + NAD+ <=> 3-(4-Hydroxyphenyl)pyruvate + CO2 + NADH + H+ (R01728, EC 1.3.1.12). Catalysed by prephenate dehydrogenase: JVX97_11750.
Isocitrate <=> Oxalosuccinate. Isocitrate + NADP+ <=> Oxalosuccinate + NADPH + H+ (R01899, EC 1.1.1.42). Catalysed by isocitrate dehydrogenase: JVX97_19480, icd (JVX97_21790).
Oxalosuccinate <=> 2-Oxoglutarate. Oxalosuccinate <=> 2-Oxoglutarate + CO2 (R00268, EC 1.1.1.42). Catalysed by isocitrate dehydrogenase: JVX97_19480, icd.
(S)-Malate <=> Oxaloacetate. (S)-Malate + Quinone <=> Oxaloacetate + Hydroquinone (R00361, EC 1.1.5.4). Catalysed by malate dehydrogenase (quinone): JVX97_21970.
(S)-Malate <=> Fumarate. (S)-Malate <=> Fumarate + H2O (R01082, EC 4.2.1.2). Catalysed by fumarate hydratase, class II: fumC (JVX97_05070).
D-Glucose 1-phosphate <=> alpha-D-Glucose 6-phosphate (R00959, EC 5.4.2.2). Catalysed by phosphoglucomutase: JVX97_02275, JVX97_02775.
alpha-D-Glucose 6-phosphate <=> beta-D-Glucose 6-phosphate (R02739, EC 5.3.1.9). Catalysed by glucose-6-phosphate isomerase: pgi (JVX97_02600).
beta-D-Glucose 6-phosphate <=> D-Glucono-1,5-lactone 6-phosphate. beta-D-Glucose 6-phosphate + NADP+ <=> D-Glucono-1,5-lactone 6-phosphate + NADPH + H+ (R02736, EC 1.1.1.363, 1.1.1.49). Catalysed by glucose-6-phosphate 1-dehydrogenase: JVX97_20580.
D-Glucono-1,5-lactone 6-phosphate <=> 6-Phospho-D-gluconate. D-Glucono-1,5-lactone 6-phosphate + H2O <=> 6-Phospho-D-gluconate (R02035, EC 3.1.1.31). Catalysed by 6-phosphogluconolactonase: pgl (JVX97_20575); 6-phosphogluconolactonase: JVX97_05705.
6-Phospho-D-gluconate <=> D-Ribulose 5-phosphate. 6-Phospho-D-gluconate + NADP+ <=> D-Ribulose 5-phosphate + CO2 + NADPH + H+ (R01528, EC 1.1.1.44). Catalysed by 6-phosphogluconate dehydrogenase: gndA (JVX97_00855), gndA (JVX97_20585).
6-Phospho-D-gluconate <=> D-Ribulose 5-phosphate. 6-Phospho-D-gluconate + NAD+ <=> D-Ribulose 5-phosphate + CO2 + NADH + H+ (R10221, EC 1.1.1.343). Catalysed by 6-phosphogluconate dehydrogenase: gndA.
beta-D-Glucose 6-phosphate <=> D-Glucono-1,5-lactone 6-phosphate. beta-D-Glucose 6-phosphate + NAD+ <=> D-Glucono-1,5-lactone 6-phosphate + NADH + H+ (R10907, EC 1.1.1.363). Catalysed by glucose-6-phosphate 1-dehydrogenase: JVX97_20580.
alpha-D-Glucose 6-phosphate <=> beta-D-Fructose 6-phosphate (R02740, EC 5.3.1.9). Catalysed by glucose-6-phosphate isomerase: pgi.
alpha-D-Glucose 6-phosphate <=> D-Fructose 6-phosphate (R13199, EC 5.3.1.9). Catalysed by glucose-6-phosphate isomerase: pgi.
D-Glucose 1-phosphate <=> D-Glucose 6-phosphate (R08639, EC 5.4.2.2). Catalysed by phosphoglucomutase: JVX97_02275, JVX97_02775.
D-Glucose 6-phosphate <=> D-Glucose. ATP + D-Glucose <=> ADP + D-Glucose 6-phosphate (R00299, EC 2.7.1.2). Catalysed by glucokinase: JVX97_09350.
D-Glucono-1,5-lactone <=> D-Gluconic acid. D-Glucono-1,5-lactone + H2O <=> D-Gluconic acid (R01519, EC 3.1.1.17). Catalysed by gluconolactonase: JVX97_15015, JVX97_22235.
D-Gluconic acid <=> 6-Phospho-D-gluconate. ATP + D-Gluconic acid <=> ADP + 6-Phospho-D-gluconate (R01737, EC 2.7.1.12). Catalysed by gluconokinase: JVX97_00845.
D-Glucose 6-phosphate <=> D-Fructose 6-phosphate (R00771, EC 5.3.1.9). Catalysed by glucose-6-phosphate isomerase: pgi.
D-Glucose 6-phosphate <=> 1D-myo-Inositol 3-phosphate (R07324, EC 5.5.1.4). Catalysed by myo-inositol-1-phosphate synthase: JVX97_22100.
myo-Inositol <=> 2,4,6/3,5-Pentahydroxycyclohexanone. myo-Inositol + NAD+ <=> 2,4,6/3,5-Pentahydroxycyclohexanone + NADH + H+ (R01183, EC 1.1.1.18). Catalysed by myo-inositol 2-dehydrogenase / D-chiro-inositol 1-dehydrogenase: JVX97_15180.
L-Homoserine <=> O-Succinyl-L-homoserine. Succinyl-CoA + L-Homoserine <=> CoA + O-Succinyl-L-homoserine (R01777, EC 2.3.1.46). Catalysed by homoserine O-acetyltransferase/O-succinyltransferase: metX (JVX97_13225); homoserine O-succinyltransferase/O-acetyltransferase: metA (JVX97_17405).
Succinate <=> Succinyl-CoA. ATP + Succinate + CoA <=> ADP + Orthophosphate + Succinyl-CoA (R00405, EC 6.2.1.5). Catalysed by succinyl-CoA synthetase alpha subunit: sucD (JVX97_27035); succinyl-CoA synthetase beta subunit: sucC (JVX97_27715).
Succinate <=> Fumarate. Quinone + Succinate <=> Hydroquinone + Fumarate (R02164, EC 1.3.5.1). Catalysed by succinate dehydrogenase flavoprotein subunit: JVX97_00275, JVX97_17530; succinate dehydrogenase iron-sulfur subunit: JVX97_00280, JVX97_17535; succinate dehydrogenase cytochrome b subunit: JVX97_00270, JVX97_17525.
Succinate <=> Succinyl-CoA. Succinyl-CoA + Acetate <=> Acetyl-CoA + Succinate (R10343, EC 2.8.3.18). Catalysed by succinyl-CoA:acetate CoA-transferase: JVX97_27010.
L-Threonine <=> Glycine. L-Threonine <=> Glycine + Acetaldehyde (R00751, EC 4.1.2.48). Catalysed by threonine aldolase: JVX97_17100.
L-Threonine <=> 2-Oxobutanoate. L-Threonine <=> 2-Oxobutanoate + Ammonia (R00996, EC 4.3.1.19). Catalysed by threonine dehydratase: ilvA.
Links Echinenone and 3'-Hydroxyechinenone. Echinenone + 2 Reduced ferredoxin + H+ + Oxygen <=> 3'-Hydroxyechinenone + 2 Oxidized ferredoxin + H2O (R07561, EC 1.14.15.24). Catalysed by beta-carotene 3-hydroxylase: JVX97_09625.
Links 3'-Hydroxyechinenone and Adonixanthin. 3'-Hydroxyechinenone + 2 Reduced ferredoxin + H+ + Oxygen <=> Adonixanthin + 2 Oxidized ferredoxin + H2O (R07569, EC 1.14.15.24). Catalysed by beta-carotene 3-hydroxylase: JVX97_09625.
Echinenone <=> 3-Hydroxyechinenone. Echinenone + 2 Reduced ferredoxin + H+ + Oxygen <=> 3-Hydroxyechinenone + 2 Oxidized ferredoxin + H2O (R07562, EC 1.14.15.24). Catalysed by beta-carotene 3-hydroxylase: JVX97_09625.
3-Hydroxyechinenone <=> Adonixanthin. 3-Hydroxyechinenone + 2 Reduced ferredoxin + H+ + Oxygen <=> Adonixanthin + 2 Oxidized ferredoxin + H2O (R07570, EC 1.14.15.24). Catalysed by beta-carotene 3-hydroxylase: JVX97_09625.
Penicillin <=> Penicilloic acid. Penicillin + H2O <=> Penicilloic acid (R06363, EC 3.5.2.6). Catalysed by beta-lactamase class A: JVX97_07460, bla (JVX97_14480).
Fe-coproporphyrin III <=> Coproporphyrin III. Fe-coproporphyrin III + 2 H+ <=> Coproporphyrin III + Fe2+ (R11329, EC 4.99.1.9). Catalysed by protoporphyrin/coproporphyrin ferrochelatase: hemH.
Aminofructose 6-phosphate <=> Iminoerythrose 4-phosphate. Aminofructose 6-phosphate + D-Ribose 5-phosphate <=> Iminoerythrose 4-phosphate + Sedoheptulose 7-phosphate (R06590, EC 2.2.1.1). Catalysed by transketolase: JVX97_06890, JVX97_06895, JVX97_10640, JVX97_10645.
4,4'-Diapolycopenedial <=> 4,4'-Diapolycopene-4,4'-dioate. 4,4'-Diapolycopenedial + 2 H2O + 2 Acceptor <=> 4,4'-Diapolycopene-4,4'-dioate + 2 Reduced acceptor (R11914, EC 1.2.99.10). Catalysed by 4,4'-diapolycopenoate synthase / 4,4'-diaponeurosporenal dehydrogenase: JVX97_14910.
AMP <=> ADP. ATP + AMP <=> 2 ADP (R00127, EC 2.7.4.3). Catalysed by adenylate kinase: JVX97_11870.
IMP <=> 1-(5'-Phosphoribosyl)-5-formamido-4-imidazolecarboxamide. IMP + H2O <=> 1-(5'-Phosphoribosyl)-5-formamido-4-imidazolecarboxamide (R01127, EC 3.5.4.10). Catalysed by phosphoribosylaminoimidazolecarboxamide formyltransferase / IMP cyclohydrolase: purH (JVX97_11955).
IMP <=> Xanthosine 5'-phosphate. IMP + NAD+ + H2O <=> Xanthosine 5'-phosphate + NADH + H+ (R01130, EC 1.1.1.205). Catalysed by IMP dehydrogenase: guaB (JVX97_08050).
Xanthosine 5'-phosphate <=> Xanthine. Xanthosine 5'-phosphate + Diphosphate <=> Xanthine + 5-Phospho-alpha-D-ribose 1-diphosphate (R02142, EC 2.4.2.22, 2.4.2.8). Catalysed by hypoxanthine phosphoribosyltransferase: hpt (JVX97_04775); xanthine phosphoribosyltransferase: xpt (JVX97_21300).
Xanthosine 5'-phosphate <=> Xanthosine. Xanthosine 5'-phosphate + H2O <=> Xanthosine + Orthophosphate (R02719, EC 3.1.3.5). Catalysed by 5'-nucleotidase: JVX97_17425; 5'/3'-nucleotidase: surE (JVX97_02955), surE (JVX97_09565).
Xanthosine <=> Xanthine. Xanthosine + Orthophosphate <=> Xanthine + alpha-D-Ribose 1-phosphate (R02297, EC 2.4.2.1). Catalysed by purine-nucleoside phosphorylase: JVX97_04605.
L-Asparagine <=> L-Aspartate. ATP + L-Aspartate + Ammonia <=> AMP + Diphosphate + L-Asparagine (R00483, EC 6.3.1.1). Catalysed by aspartate--ammonia ligase: JVX97_11785.
L-Asparagine <=> L-Aspartate. L-Asparagine + H2O <=> L-Aspartate + Ammonia (R00485, EC 3.5.1.1). Catalysed by L-asparaginase: JVX97_06335; L-asparaginase / beta-aspartyl-peptidase: JVX97_01260.
Sulfate <=> Adenylyl sulfate. ATP + Sulfate <=> Diphosphate + Adenylyl sulfate (R00529, EC 2.7.7.4). Catalysed by sulfate adenylyltransferase subunit 1: JVX97_18620; sulfate adenylyltransferase subunit 2: cysD (JVX97_18615).
L-Asparagine <=> L-Aspartate. ATP + L-Aspartate + L-Glutamine + H2O <=> AMP + Diphosphate + L-Asparagine + L-Glutamate (R00578, EC 6.3.5.4). Catalysed by asparagine synthase (glutamine-hydrolysing): asnB (JVX97_07170).
N-Acetylornithine <=> L-Ornithine. N-Acetylornithine + H2O <=> Acetate + L-Ornithine (R00669, EC 3.5.1.16). Catalysed by acetylornithine deacetylase: JVX97_00370.
Ethanol <=> Acetaldehyde. Ethanol + NADP+ <=> Acetaldehyde + NADPH + H+ (R00746, EC 1.1.1.2). Catalysed by alcohol dehydrogenase (NADP+): JVX97_13130, JVX97_16530.
Ethanol <=> Acetaldehyde. Ethanol + NAD+ <=> Acetaldehyde + NADH + H+ (R00754, EC 1.1.1.1). Catalysed by alcohol dehydrogenase, propanol-preferring: JVX97_09220.
5-Phosphoribosylamine <=> 5-Phospho-alpha-D-ribose 1-diphosphate. 5-Phosphoribosylamine + Diphosphate + L-Glutamate <=> L-Glutamine + 5-Phospho-alpha-D-ribose 1-diphosphate + H2O (R01072, EC 2.4.2.14). Catalysed by amidophosphoribosyltransferase: JVX97_08535.
L-Leucine <=> 4-Methyl-2-oxopentanoate. L-Leucine + H2O + NAD+ <=> 4-Methyl-2-oxopentanoate + Ammonia + NADH + H+ (R01088, EC 1.4.1.9). Catalysed by leucine dehydrogenase: JVX97_12560.
L-Leucine <=> 4-Methyl-2-oxopentanoate. L-Leucine + 2-Oxoglutarate <=> 4-Methyl-2-oxopentanoate + L-Glutamate (R01090, EC 2.6.1.42). Catalysed by branched-chain amino acid aminotransferase: JVX97_05405, JVX97_05925, JVX97_22030.
Butanoyl-CoA <=> Crotonoyl-CoA. Butanoyl-CoA + NAD+ <=> Crotonoyl-CoA + NADH + H+ (R01171, EC 1.3.1.44). Catalysed by enoyl-[acyl-carrier protein] reductase / trans-2-enoyl-CoA reductase (NAD+): JVX97_16790.
alpha-D-Glucose <=> beta-D-Glucose (R01602, EC 5.1.3.3). Catalysed by aldose 1-epimerase: JVX97_00065, JVX97_05450, JVX97_11470.
beta-D-Glucose <=> beta-D-Glucose 6-phosphate. ATP + beta-D-Glucose <=> ADP + beta-D-Glucose 6-phosphate (R01600, EC 2.7.1.2). Catalysed by glucokinase: JVX97_09350.
alpha-D-Glucose <=> alpha-D-Glucose 6-phosphate. ATP + alpha-D-Glucose <=> ADP + alpha-D-Glucose 6-phosphate (R01786, EC 2.7.1.2). Catalysed by glucokinase: JVX97_09350.
(S)-3-Hydroxybutanoyl-CoA <=> Acetoacetyl-CoA. (S)-3-Hydroxybutanoyl-CoA + NAD+ <=> Acetoacetyl-CoA + NADH + H+ (R01975, EC 1.1.1.35). Catalysed by 3-hydroxyacyl-CoA dehydrogenase: JVX97_08820; 3-hydroxyacyl-CoA dehydrogenase / enoyl-CoA hydratase / 3-hydroxybutyryl-CoA epimerase: JVX97_13305.
N-Acetylornithine <=> N-Acetyl-L-glutamate 5-semialdehyde. N-Acetylornithine + 2-Oxoglutarate <=> N-Acetyl-L-glutamate 5-semialdehyde + L-Glutamate (R02283, EC 2.6.1.11). Catalysed by acetylornithine/N-succinyldiaminopimelate aminotransferase: JVX97_00390, JVX97_26770.
Prunasin <=> Mandelonitrile. Prunasin + H2O <=> Mandelonitrile + D-Glucose (R02558, EC 3.2.1.21). Catalysed by beta-glucosidase: JVX97_06900, JVX97_11140, JVX97_19585, bglX, JVX97_28110; beta-glucosidase: JVX97_17125.
Prunasin <=> Amygdalin. Prunasin + D-Glucose <=> Amygdalin + H2O (R02985, EC 3.2.1.21). Catalysed by beta-glucosidase: JVX97_06900, JVX97_11140, JVX97_19585, bglX, JVX97_28110; beta-glucosidase: JVX97_17125.
(S)-3-Hydroxybutanoyl-CoA <=> Crotonoyl-CoA. (S)-3-Hydroxybutanoyl-CoA <=> Crotonoyl-CoA + H2O (R03026, EC 4.2.1.150, 4.2.1.17). Catalysed by short-chain-enoyl-CoA hydratase: JVX97_03835; 3-hydroxyacyl-CoA dehydrogenase / enoyl-CoA hydratase / 3-hydroxybutyryl-CoA epimerase: JVX97_13305.
5-Phosphoribosylamine <=> 5'-Phosphoribosylglycinamide. ATP + 5-Phosphoribosylamine + Glycine <=> ADP + Orthophosphate + 5'-Phosphoribosylglycinamide (R04144, EC 6.3.4.13). Catalysed by phosphoribosylamine---glycine ligase: purD (JVX97_02755).
5'-Phosphoribosylglycinamide <=> 5'-Phosphoribosyl-N-formylglycinamide. 10-Formyltetrahydrofolate + 5'-Phosphoribosylglycinamide <=> Tetrahydrofolate + 5'-Phosphoribosyl-N-formylglycinamide (R04325, EC 2.1.2.2). Catalysed by phosphoribosylglycinamide formyltransferase 1: purN (JVX97_16930).
5'-Phosphoribosyl-N-formylglycinamide <=> 2-(Formamido)-N1-(5'-phosphoribosyl)acetamidine. ATP + 5'-Phosphoribosyl-N-formylglycinamide + L-Glutamine + H2O <=> ADP + Orthophosphate + 2-(Formamido)-N1-(5'-phosphoribosyl)acetamidine + L-Glutamate (R04463, EC 6.3.5.3). Catalysed by phosphoribosylformylglycinamidine synthase: purL (JVX97_21725).
2-(Formamido)-N1-(5'-phosphoribosyl)acetamidine <=> Aminoimidazole ribotide. ATP + 2-(Formamido)-N1-(5'-phosphoribosyl)acetamidine <=> ADP + Orthophosphate + Aminoimidazole ribotide (R04208, EC 6.3.3.1). Catalysed by phosphoribosylformylglycinamidine cyclo-ligase: JVX97_12300.
Aminoimidazole ribotide <=> 5-Carboxyamino-1-(5-phospho-D-ribosyl)imidazole. ATP + Aminoimidazole ribotide + HCO3- <=> ADP + Orthophosphate + 5-Carboxyamino-1-(5-phospho-D-ribosyl)imidazole (R07404, EC 6.3.4.18). Catalysed by 5-(carboxyamino)imidazole ribonucleotide synthase: JVX97_27425.
5-Carboxyamino-1-(5-phospho-D-ribosyl)imidazole <=> 1-(5-Phospho-D-ribosyl)-5-amino-4-imidazolecarboxylate (R07405, EC 5.4.99.18). Catalysed by 5-(carboxyamino)imidazole ribonucleotide mutase: purE (JVX97_27420).
1-(5-Phospho-D-ribosyl)-5-amino-4-imidazolecarboxylate <=> 1-(5'-Phosphoribosyl)-5-amino-4-(N-succinocarboxamide)-imidazole. ATP + 1-(5-Phospho-D-ribosyl)-5-amino-4-imidazolecarboxylate + L-Aspartate <=> ADP + Orthophosphate + 1-(5'-Phosphoribosyl)-5-amino-4-(N-succinocarboxamide)-imidazole (R04591, EC 6.3.2.6). Catalysed by phosphoribosylaminoimidazole-succinocarboxamide synthase: JVX97_28400.
1-(5'-Phosphoribosyl)-5-amino-4-(N-succinocarboxamide)-imidazole <=> 1-(5'-Phosphoribosyl)-5-amino-4-imidazolecarboxamide. 1-(5'-Phosphoribosyl)-5-amino-4-(N-succinocarboxamide)-imidazole <=> Fumarate + 1-(5'-Phosphoribosyl)-5-amino-4-imidazolecarboxamide (R04559, EC 4.3.2.2). Catalysed by adenylosuccinate lyase: purB (JVX97_06910).
1-(5'-Phosphoribosyl)-5-amino-4-imidazolecarboxamide <=> 1-(5'-Phosphoribosyl)-5-formamido-4-imidazolecarboxamide. 10-Formyltetrahydrofolate + 1-(5'-Phosphoribosyl)-5-amino-4-imidazolecarboxamide <=> Tetrahydrofolate + 1-(5'-Phosphoribosyl)-5-formamido-4-imidazolecarboxamide (R04560, EC 2.1.2.3). Catalysed by phosphoribosylaminoimidazolecarboxamide formyltransferase / IMP cyclohydrolase: purH.
(2S,3S)-3-Hydroxy-2-methylbutanoyl-CoA <=> 2-Methylacetoacetyl-CoA. (2S,3S)-3-Hydroxy-2-methylbutanoyl-CoA + NAD+ <=> 2-Methylacetoacetyl-CoA + NADH + H+ (R04203, EC 1.1.1.35). Catalysed by 3-hydroxyacyl-CoA dehydrogenase: JVX97_08820; 3-hydroxyacyl-CoA dehydrogenase / enoyl-CoA hydratase / 3-hydroxybutyryl-CoA epimerase: JVX97_13305.
(2S,3S)-3-Hydroxy-2-methylbutanoyl-CoA <=> 2-Methylbut-2-enoyl-CoA. (2S,3S)-3-Hydroxy-2-methylbutanoyl-CoA <=> 2-Methylbut-2-enoyl-CoA + H2O (R04204, EC 4.2.1.17). Catalysed by 3-hydroxyacyl-CoA dehydrogenase / enoyl-CoA hydratase / 3-hydroxybutyryl-CoA epimerase: JVX97_13305.
2-Octaprenyl-6-methoxy-1,4-benzoquinone <=> 2-Octaprenyl-3-methyl-6-methoxy-1,4-benzoquinone. 2-Octaprenyl-6-methoxy-1,4-benzoquinone + S-Adenosyl-L-methionine <=> 2-Octaprenyl-3-methyl-6-methoxy-1,4-benzoquinone + S-Adenosyl-L-homocysteine (R04990). Catalysed by demethylmenaquinone methyltransferase / 2-methoxy-6-polyprenyl-1,4-benzoquinol methylase: ubiE.
D-Fructose <=> D-Fructose 6-phosphate. ATP + D-Fructose <=> ADP + D-Fructose 6-phosphate (R00760, EC 2.7.1.4). Catalysed by fructokinase: JVX97_24110.
Sucrose <=> D-Fructose. Sucrose + H2O <=> D-Fructose + D-Glucose (R00801, EC 3.2.1.20, 3.2.1.26). Catalysed by alpha-glucosidase: JVX97_11060, JVX97_21630; beta-fructofuranosidase: JVX97_24090.
UDP-glucose <=> alpha,alpha'-Trehalose 6-phosphate. UDP-glucose + alpha-D-Glucose 6-phosphate <=> UDP + alpha,alpha'-Trehalose 6-phosphate (R02737, EC 2.4.1.15). Catalysed by trehalose 6-phosphate synthase/phosphatase: JVX97_17225.
alpha,alpha'-Trehalose 6-phosphate <=> alpha,alpha-Trehalose. alpha,alpha'-Trehalose 6-phosphate + H2O <=> alpha,alpha-Trehalose + Orthophosphate (R02778, EC 3.1.3.12). Catalysed by trehalose 6-phosphate synthase/phosphatase: JVX97_17225.
Prephytoene diphosphate <=> all-trans-Phytoene + Diphosphate (R07270, EC 2.5.1.32). Catalysed by 15-cis-phytoene synthase: JVX97_09620, JVX97_09840.
Enzyme N6-(dihydrolipoyl)lysine + NAD+ <=> Enzyme N6-(lipoyl)lysine + NADH + H+ (R07618, EC 1.8.1.4). Catalysed by dihydrolipoyl dehydrogenase: lpdA.

## Other genes on the map
plsX (JVX97_27325): phosphate acyltransferase PlsX [K03621; EC 2.3.1.274]
JVX97_12005: carbon-nitrogen hydrolase [K12251; EC 3.5.1.53]

## Modules complete in this genome
Lysine biosynthesis, DAP aminotransferase pathway, aspartate => lysine (M00527)
Cysteine biosynthesis, serine => cysteine (M00021)
Tryptophan biosynthesis, chorismate => tryptophan (M00023)
C10-C20 isoprenoid biosynthesis, bacteria (M00364)
Histidine biosynthesis, PRPP => histidine (M00026)
Pantothenate biosynthesis, valine/L-aspartate => pantothenate (M00119)
Threonine biosynthesis, aspartate => homoserine => threonine (M00018)
Heme biosynthesis, plants and bacteria, glutamate => heme (M00121)
C5 isoprenoid biosynthesis, non-mevalonate pathway (M00096)
Lycopene biosynthesis, geranylgeranyl-PP => lycopene (M00097)
Leucine biosynthesis, 2-oxoisovalerate => 2-oxoisocaproate (M00432)
dTDP-L-Rha biosynthesis, Glc-1P => dTDP-L-Rha (M00793)
